AGORA2 Staphylococcus aureus subsp aureus TCH130: Reactions with no subsystem
Organism: Staphylococcus aureus subsp aureus TCH130
15 reactions and 20 genes.

reaction | equation | compartment | EC | gene rule | PMID
ATPS4: ATP synthase (four protons for one ATP) | ADP [cytosol] + 4 proton [extracellular space] + hydrogenphosphate [cytosol] -> ATP [cytosol] + Water [cytosol] + 3 proton [cytosol] | several | 3.6.3.14 | HMPREF0774_RS13605 and HMPREF0774_RS13600 and unknown genes and HMPREF0774_RS13610 and unknown gene and HMPREF0774_RS13620 and HMPREF0774_RS13615 | -
CYTBD: cytochrome oxidase bd (ubiquinol-8: 2 protons) | 2 proton [cytosol] + 0.5 O2 [cytosol] + Ubiquinol-8 [cytosol] -> Water [cytosol] + 2 proton [extracellular space] + Ubiquinone-8 [cytosol] | several | 1.10.3.14 | 548474.3.1229_19.peg or 548474.3.1230_17.peg | -
HYD1: hydrogenase (ubiquinone-8: 2 protons) | Hydrogen [cytosol] + 2 proton [cytosol] + Ubiquinone-8 [cytosol] -> 2 proton [extracellular space] + Ubiquinol-8 [cytosol] | several | 1.12.99.6 | unknown genes and HMPREF0774_RS10240 and unknown genes | -
NADH5: NADH dehydrogenase (ubiquinone-8 ) | proton + Nicotinamide adenine dinucleotide - reduced + Ubiquinone-8 -> Nicotinamide adenine dinucleotide + Ubiquinol-8 | cytosol | 1.6.5.3 | (HMPREF0774_RS10950 or HMPREF0774_RS10935) or HMPREF0774_RS13160 | -
NO3R1: Nitrate reductase (Ubiquinol-8) | 2 proton [cytosol] + Nitrate [cytosol] + Ubiquinol-8 [cytosol] -> Water [cytosol] + 2 proton [extracellular space] + Nitrite [cytosol] + Ubiquinone-8 [cytosol] | several | 1.7.99.4 | 548474.3.481_1.peg or 548474.3.482_2.peg or 548474.3.483_4.peg or 548474.3.484_3.peg | -
NTRIR2x: nitrite Reductase (NADH) | 5 proton + 3 Nicotinamide adenine dinucleotide - reduced + Nitrite -> 2 Water + 3 Nicotinamide adenine dinucleotide + Ammonium | cytosol | 1.7.1.15 | 548474.3.479_52.peg | -
NTRIR2y: Nitrite reductase (NADP) | 5 proton + 3 Nicotinamide adenine dinucleotide phosphate - reduced + Nitrite -> 2 Water + 3 Nicotinamide adenine dinucleotide phosphate + Ammonium | cytosol | 1.7.1.4 | 548474.3.479_52.peg | -
CYOmq: Cytochrome oxidase, proton pump (Menaquinol) | 4 proton [cytosol] + Menaquinol 8 [cytosol] + 0.5 O2 [cytosol] -> Water [cytosol] + 4 proton [extracellular space] + Menaquinone 8 [cytosol] | several | 1.10.3.12 | 548474.3.1255_12.peg or 548474.3.1256_11.peg or 548474.3.1257_9.peg or 548474.3.1258_10.peg | -
NADH10: NADH dehydrogenase (menaquinone-8 & 0 protons) | proton + Menaquinone 8 + Nicotinamide adenine dinucleotide - reduced -> Menaquinol 8 + Nicotinamide adenine dinucleotide | cytosol | 1.6.5.3 | (HMPREF0774_RS10935 or HMPREF0774_RS10950) or HMPREF0774_RS13160 | -
CYTBD2: cytochrome oxidase bd (menaquinol-8: 2 protons) | 2 proton [cytosol] + Menaquinol 8 [cytosol] + 0.5 O2 [cytosol] -> Water [cytosol] + 2 proton [extracellular space] + Menaquinone 8 [cytosol] | several | 1.10.3.12 | 548474.3.1229_19.peg or 548474.3.1230_17.peg | -
bio1 | 0.0079397 10-Formyltetrahydrofolate + 0.0079397 2-Demethylmenaquinone 8 + 0.0079397 5-Methyltetrahydrofolate + 0.0079397 acyl carrier protein + 0.0018061 Peptidoglycan polymer (n subunits) + 0.0079397 Adenosylcobalamin + 0.0018061 Anteisoheptadecanoyllipoteichoic acid (n=24), linked, unsubstituted + 0.0018061 Anteisoheptadecanoyllipoteichoic acid (n=24), linked, N-acetyl-D-glucosamine + 0.0018061 Anteisoheptadecanoyllipoteichoic acid (n=24), linked, D-alanine substituted + 0.0018061 Anteisoheptadecanoyllipoteichoic acid (n=24), linked, glucose substituted + 0.26756 L-alanine + 0.0079397 S-Adenosyl-L-methionine + 0.1934 L-arginine + 0.14833 L-asparagine + 0.14833 L-aspartate + 41.2914 ATP + 0.0079397 calcium(2+) + 0.0079397 Chloride + 0.0085871 cardiolipin (tetraoctadecanoyl, n-C18:0) + 0.0085871 cardiolipin (14-methyl-hexadecanoyl, anteiso-C17) + 0.0085871 cardiolipin (15-methyl-hexadecanoyl, iso-C17) + 0.0079397 Coenzyme A + 0.0079397 Co2+ + 0.026124 CTP + 0.0079397 Cu2+ + 0.056954 L-cysteine + 0.017901 dATP + 0.0089773 dCTP + 0.0089773 dGTP + DNA replication + 0.017901 dTTP + 0.0079397 Flavin adenine dinucleotide oxidized + 0.0079397 Fe2+ + 0.0079397 Fe3+ + 0.261 L-glutamine + 0.261 L-glutamate + 0.40933 Glycine + 0.0018061 glycerol teichoic acid (n=45), linked, unsubstituted + 0.0018061 glycerol teichoic acid (n=45), linked, D-ala substituted + 0.0018061 glycerol teichoic acid (n=45), linked, glucose substituted + 0.0079397 Reduced glutathione + 0.042403 GTP + 41.257 proton + 0.081948 L-histidine + 0.0018061 Isoheptadecanoyllipoteichoic acid (n=24), linked, unsubstituted + 0.0018061 Isoheptadecanoyllipoteichoic acid (n=24), linked, N-acetyl-D-glucosamine + 0.0018061 Isoheptadecanoyllipoteichoic acid (n=24), linked, D-alanine substituted + 0.0018061 Isoheptadecanoyllipoteichoic acid (n=24), linked, glucose substituted + 0.27043 L-isoleucine + 0.0079397 potassium + 0.34746 L-leucine + 0.3237 L-lysine + 0.1135 L-methionine + 0.0079397 magnesium + 0.0079397 Mn2+ + 0.0079397 Menaquinone 8 + 0.0079397 Nicotinamide adenine dinucleotide + 0.0079397 Nicotinamide adenine dinucleotide phosphate + 0.0085871 phosphatidylethanolamine (dioctadecanoyl, n-C18:0) + 0.0085871 Phosphatidylethanolamine (14-methyl-hexadecanoyl, anteiso-C17) + 0.0085871 Phosphatidylethanolamine (15-methyl-hexadecanoyl, iso-C17) + 0.0085871 Phosphatidylglycerol (dioctadecanoyl, n-C18:0) + 0.0085871 Phosphatidylglycerol (14-methyl-hexadecanoyl, anteiso-C17) + 0.0085871 Phosphatidylglycerol (15-methyl-hexadecanoyl, iso-C17) + 0.17619 L-phenylalanine + 0.0079397 Protoheme + 0.16103 L-proline + Protein biosynthesis + 0.0079397 Putrescine + 0.0079397 Pyridoxal 5-phosphate + 0.0079397 Ubiquinone-8 + 0.0079397 Riboflavin + RNA transcription + 0.21675 L-serine + 0.0079397 Siroheme + 0.0079397 sulfate + 0.0079397 Spermidine + 0.0018061 Stearoyllipoteichoic acid (n=24), linked, unsubstituted + 0.0018061 Stearoyllipoteichoic acid (n=24), linked, N-acetyl-D-glucosamine + 0.0018061 Stearoyllipoteichoic acid (n=24), linked, D-alanine substituted + 0.0018061 Stearoyllipoteichoic acid (n=24), linked, glucose substituted + 0.0018061 minor teichoic acid (acetylgalactosamine glucose phosphate, n=30) + 0.001806 teichuronic acid (GlcA + GalNac, 45 repeating unit) + 0.0079397 5,6,7,8-Tetrahydrofolate + 0.0079397 Thiamine diphosphate + 0.18684 L-threonine + 0.054496 L-tryptophan + 0.11104 L-tyrosine + 0.0018061 Undecaprenyl diphosphate + 0.001806 UDP-D-glucuronate + 0.028225 UTP + 0.30772 L-valine + 0.0079397 Zinc -> 0.0072242 Peptidoglycan polymer (n-1 subunits) + 41.257 ADP + 0.0079397 apoprotein + Produced biomass + 0.0079397 Cobinamide + 0.0079397 5,6-Dimethylbenzimidazole + 45.354 Water + 41.2491 hydrogenphosphate + 0.1849 Diphosphate | cytosol | - | - | -
NO3R2: Nitrate reductase (Menaquinol-8) | 2 proton [cytosol] + Menaquinol 8 [cytosol] + Nitrate [cytosol] -> Water [cytosol] + 2 proton [extracellular space] + Menaquinone 8 [cytosol] + Nitrite [cytosol] | several | 1.7.99.4 | 548474.3.481_1.peg or 548474.3.482_2.peg or 548474.3.483_4.peg or 548474.3.484_3.peg | -
TMAOR1: Trimethylamine N-oxide reductase (menaquinol 8) | proton + Menaquinol 8 + Trimethylamine N-oxide -> Water + Menaquinone 8 + trimethylamine | cytosol | 1.6.6.9 | - | -
NADH9: NADH dehydrogenase (demethylmenaquinone-8 & 0 protons) | 2-Demethylmenaquinone 8 + proton + Nicotinamide adenine dinucleotide - reduced -> 2-Demethylmenaquinol 8 + Nicotinamide adenine dinucleotide | cytosol | 1.6.5.3 | (HMPREF0774_RS10950 or HMPREF0774_RS10935) or HMPREF0774_RS13160 | -
TMAOR2: Trimethylamine N-oxide reductase (demethylmenaquinol 8) | 2-Demethylmenaquinol 8 + proton + Trimethylamine N-oxide -> 2-Demethylmenaquinone 8 + Water + trimethylamine | cytosol | 1.6.6.9 | - | -